Fatty acid metabolism - Mesorhizobium sp. WSM4904
KEGG pathway mews01212
Organism: Mesorhizobium sp. WSM4904 (Prokaryotes > Bacteria > Alphaproteobacteria > Mesorhizobium)
Derived from the reference map by orthology, which does not show that the pathway is active here.
Only part of this genome's gene assignments is listed here.
Class: Pathway map

## Fatty acid biosynthesis, elongation (module M00083, complete in this genome)
1. Acetyl-[acyl-carrier protein] + Malonyl-[acyl-carrier protein] => Acetoacetyl-[acp]. Reaction R04355.
2. Acetoacetyl-[acp] => (3R)-3-Hydroxybutanoyl-[acyl-carrier protein]. (3R)-3-Hydroxybutanoyl-[acyl-carrier protein] + NADP+ <=> Acetoacetyl-[acp] + NADPH + H+ (R04533, EC 1.1.1.100). Catalysed by 3-oxoacyl-[acyl-carrier protein] reductase: QAZ47_12685, QAZ47_14270.
3. (3R)-3-Hydroxybutanoyl-[acyl-carrier protein] => But-2-enoyl-[acyl-carrier protein]. (3R)-3-Hydroxybutanoyl-[acyl-carrier protein] <=> But-2-enoyl-[acyl-carrier protein] + H2O (R04428, EC 4.2.1.59). Catalysed by 3-hydroxyacyl-[acyl-carrier protein] dehydratase / trans-2-decenoyl-[acyl-carrier protein] isomerase: fabA (QAZ47_00065); 3-hydroxyacyl-[acyl-carrier-protein] dehydratase: fabZ (QAZ47_20485).
4. But-2-enoyl-[acyl-carrier protein] => Butyryl-[acp]. Butyryl-[acp] + NAD+ <=> But-2-enoyl-[acyl-carrier protein] + NADH + H+ (R04429, EC 1.3.1.9). Catalysed by enoyl-[acyl-carrier protein] reductase I: fabI (QAZ47_00075), fabI (QAZ47_28590). Alternatively: Butyryl-[acp] + NADP+ <=> But-2-enoyl-[acyl-carrier protein] + NADPH + H+ (R04430, EC 1.3.1.10). Catalysed by enoyl-[acyl-carrier protein] reductase I: fabI.
5. Butyryl-[acp] + Malonyl-[acyl-carrier protein] => 3-Oxohexanoyl-[acp]. Reaction R04952.
6. 3-Oxohexanoyl-[acp] => (3R)-3-Hydroxyhexanoyl-[acyl-carrier protein]. (3R)-3-Hydroxyhexanoyl-[acyl-carrier protein] + NADP+ <=> 3-Oxohexanoyl-[acp] + NADPH + H+ (R04953, EC 1.1.1.100). Catalysed by 3-oxoacyl-[acyl-carrier protein] reductase: QAZ47_12685, QAZ47_14270.
7. (3R)-3-Hydroxyhexanoyl-[acyl-carrier protein] => trans-Hex-2-enoyl-[acp]. (3R)-3-Hydroxyhexanoyl-[acyl-carrier protein] <=> trans-Hex-2-enoyl-[acp] + H2O (R04954, EC 4.2.1.59). Catalysed by 3-hydroxyacyl-[acyl-carrier protein] dehydratase / trans-2-decenoyl-[acyl-carrier protein] isomerase: fabA; 3-hydroxyacyl-[acyl-carrier-protein] dehydratase: fabZ.
8. trans-Hex-2-enoyl-[acp] => Hexanoyl-[acp]. Hexanoyl-[acp] + NAD+ <=> trans-Hex-2-enoyl-[acp] + NADH + H+ (R04955, EC 1.3.1.9). Catalysed by enoyl-[acyl-carrier protein] reductase I: fabI. Alternatively: Hexanoyl-[acp] + NADP+ <=> trans-Hex-2-enoyl-[acp] + NADPH + H+ (R04956, EC 1.3.1.10). Catalysed by enoyl-[acyl-carrier protein] reductase I: fabI.
9. Hexanoyl-[acp] + Malonyl-[acyl-carrier protein] => 3-Oxooctanoyl-[acp]. Reaction R04957.
10. 3-Oxooctanoyl-[acp] => (3R)-3-Hydroxyoctanoyl-[acyl-carrier protein]. (3R)-3-Hydroxyoctanoyl-[acyl-carrier protein] + NADP+ <=> 3-Oxooctanoyl-[acp] + NADPH + H+ (R04536, EC 1.1.1.100). Catalysed by 3-oxoacyl-[acyl-carrier protein] reductase: QAZ47_12685, QAZ47_14270.
11. (3R)-3-Hydroxyoctanoyl-[acyl-carrier protein] => trans-Oct-2-enoyl-[acp]. (3R)-3-Hydroxyoctanoyl-[acyl-carrier protein] <=> trans-Oct-2-enoyl-[acp] + H2O (R04537, EC 4.2.1.59). Catalysed by 3-hydroxyacyl-[acyl-carrier protein] dehydratase / trans-2-decenoyl-[acyl-carrier protein] isomerase: fabA; 3-hydroxyacyl-[acyl-carrier-protein] dehydratase: fabZ.
12. trans-Oct-2-enoyl-[acp] => Octanoyl-[acp]. Octanoyl-[acp] + NAD+ <=> trans-Oct-2-enoyl-[acp] + NADH + H+ (R04958, EC 1.3.1.9). Catalysed by enoyl-[acyl-carrier protein] reductase I: fabI. Alternatively: Octanoyl-[acp] + NADP+ <=> trans-Oct-2-enoyl-[acp] + NADPH + H+ (R04959, EC 1.3.1.10). Catalysed by enoyl-[acyl-carrier protein] reductase I: fabI.
13. Octanoyl-[acp] + Malonyl-[acyl-carrier protein] => 3-Oxodecanoyl-[acp]. Reaction R04960.
14. 3-Oxodecanoyl-[acp] => (3R)-3-Hydroxydecanoyl-[acyl-carrier protein]. (3R)-3-Hydroxydecanoyl-[acyl-carrier protein] + NADP+ <=> 3-Oxodecanoyl-[acp] + NADPH (R04534, EC 1.1.1.100). Catalysed by 3-oxoacyl-[acyl-carrier protein] reductase: QAZ47_12685, QAZ47_14270.
15. (3R)-3-Hydroxydecanoyl-[acyl-carrier protein] => trans-Dec-2-enoyl-[acp]. (3R)-3-Hydroxydecanoyl-[acyl-carrier protein] <=> trans-Dec-2-enoyl-[acp] + H2O (R04535, EC 4.2.1.59). Catalysed by 3-hydroxyacyl-[acyl-carrier protein] dehydratase / trans-2-decenoyl-[acyl-carrier protein] isomerase: fabA; 3-hydroxyacyl-[acyl-carrier-protein] dehydratase: fabZ.
16. trans-Dec-2-enoyl-[acp] => Decanoyl-[acp]. Decanoyl-[acp] + NAD+ <=> trans-Dec-2-enoyl-[acp] + NADH + H+ (R04961, EC 1.3.1.9). Catalysed by enoyl-[acyl-carrier protein] reductase I: fabI. Alternatively: Decanoyl-[acp] + NADP+ <=> trans-Dec-2-enoyl-[acp] + NADPH + H+ (R04962, EC 1.3.1.10). Catalysed by enoyl-[acyl-carrier protein] reductase I: fabI.
17. Decanoyl-[acp] + Malonyl-[acyl-carrier protein] => 3-Oxododecanoyl-[acp]. Reaction R04963.
18. 3-Oxododecanoyl-[acp] => (3R)-3-Hydroxydodecanoyl-[acyl-carrier protein]. (3R)-3-Hydroxydodecanoyl-[acyl-carrier protein] + NADP+ <=> 3-Oxododecanoyl-[acp] + NADPH + H+ (R04964, EC 1.1.1.100). Catalysed by 3-oxoacyl-[acyl-carrier protein] reductase: QAZ47_12685, QAZ47_14270.
19. (3R)-3-Hydroxydodecanoyl-[acyl-carrier protein] => trans-Dodec-2-enoyl-[acp]. (3R)-3-Hydroxydodecanoyl-[acyl-carrier protein] <=> trans-Dodec-2-enoyl-[acp] + H2O (R04965, EC 4.2.1.59). Catalysed by 3-hydroxyacyl-[acyl-carrier protein] dehydratase / trans-2-decenoyl-[acyl-carrier protein] isomerase: fabA; 3-hydroxyacyl-[acyl-carrier-protein] dehydratase: fabZ.
20. trans-Dodec-2-enoyl-[acp] => Dodecanoyl-[acyl-carrier protein]. Dodecanoyl-[acyl-carrier protein] + NAD+ <=> trans-Dodec-2-enoyl-[acp] + NADH + H+ (R04724, EC 1.3.1.9). Catalysed by enoyl-[acyl-carrier protein] reductase I: fabI. Alternatively: Dodecanoyl-[acyl-carrier protein] + NADP+ <=> trans-Dodec-2-enoyl-[acp] + NADPH + H+ (R04725, EC 1.3.1.10). Catalysed by enoyl-[acyl-carrier protein] reductase I: fabI.
21. Dodecanoyl-[acyl-carrier protein] + Malonyl-[acyl-carrier protein] => 3-Oxotetradecanoyl-[acp]. Reaction R04726.
22. 3-Oxotetradecanoyl-[acp] => (3R)-3-Hydroxytetradecanoyl-[acyl-carrier protein]. (3R)-3-Hydroxytetradecanoyl-[acyl-carrier protein] + NADP+ <=> 3-Oxotetradecanoyl-[acp] + NADPH + H+ (R04566, EC 1.1.1.100). Catalysed by 3-oxoacyl-[acyl-carrier protein] reductase: QAZ47_12685, QAZ47_14270.
23. (3R)-3-Hydroxytetradecanoyl-[acyl-carrier protein] => trans-Tetradec-2-enoyl-[acp]. (3R)-3-Hydroxytetradecanoyl-[acyl-carrier protein] <=> trans-Tetradec-2-enoyl-[acp] + H2O (R04568, EC 4.2.1.59). Catalysed by 3-hydroxyacyl-[acyl-carrier protein] dehydratase / trans-2-decenoyl-[acyl-carrier protein] isomerase: fabA; 3-hydroxyacyl-[acyl-carrier-protein] dehydratase: fabZ.
24. trans-Tetradec-2-enoyl-[acp] => Tetradecanoyl-[acp]. Tetradecanoyl-[acp] + NAD+ <=> trans-Tetradec-2-enoyl-[acp] + NADH + H+ (R04966, EC 1.3.1.9). Catalysed by enoyl-[acyl-carrier protein] reductase I: fabI. Alternatively: Tetradecanoyl-[acp] + NADP+ <=> trans-Tetradec-2-enoyl-[acp] + NADPH + H+ (R04967, EC 1.3.1.10). Catalysed by enoyl-[acyl-carrier protein] reductase I: fabI.
25. Tetradecanoyl-[acp] + Malonyl-[acyl-carrier protein] => 3-Oxohexadecanoyl-[acp]. Reaction R04968.
26. 3-Oxohexadecanoyl-[acp] => (3R)-3-Hydroxypalmitoyl-[acyl-carrier protein]. (3R)-3-Hydroxypalmitoyl-[acyl-carrier protein] + NADP+ <=> 3-Oxohexadecanoyl-[acp] + NADPH + H+ (R04543, EC 1.1.1.100). Catalysed by 3-oxoacyl-[acyl-carrier protein] reductase: QAZ47_12685, QAZ47_14270.
27. (3R)-3-Hydroxypalmitoyl-[acyl-carrier protein] => trans-Hexadec-2-enoyl-[acp]. (3R)-3-Hydroxypalmitoyl-[acyl-carrier protein] <=> trans-Hexadec-2-enoyl-[acp] + H2O (R04544, EC 4.2.1.59). Catalysed by 3-hydroxyacyl-[acyl-carrier protein] dehydratase / trans-2-decenoyl-[acyl-carrier protein] isomerase: fabA; 3-hydroxyacyl-[acyl-carrier-protein] dehydratase: fabZ.
28. trans-Hexadec-2-enoyl-[acp] => Hexadecanoyl-[acp]. Hexadecanoyl-[acp] + NAD+ <=> trans-Hexadec-2-enoyl-[acp] + NADH + H+ (R04969, EC 1.3.1.9). Catalysed by enoyl-[acyl-carrier protein] reductase I: fabI. Alternatively: Hexadecanoyl-[acp] + NADP+ <=> trans-Hexadec-2-enoyl-[acp] + NADPH + H+ (R04970, EC 1.3.1.10). Catalysed by enoyl-[acyl-carrier protein] reductase I: fabI.

## Further reactions
- trans-Hexadec-2-enoyl-CoA <=> (S)-3-Hydroxyhexadecanoyl-CoA. (S)-3-Hydroxyhexadecanoyl-CoA <=> trans-Hexadec-2-enoyl-CoA + H2O (R04738, EC 4.2.1.17). Catalysed by 3-hydroxyacyl-CoA dehydrogenase / enoyl-CoA hydratase / 3-hydroxybutyryl-CoA epimerase: QAZ47_31880.
- (S)-3-Hydroxyhexadecanoyl-CoA <=> 3-Oxopalmitoyl-CoA. (S)-3-Hydroxyhexadecanoyl-CoA + NAD+ <=> 3-Oxopalmitoyl-CoA + NADH + H+ (R04737, EC 1.1.1.35). Catalysed by 3-hydroxyacyl-CoA dehydrogenase / enoyl-CoA hydratase / 3-hydroxybutyryl-CoA epimerase: QAZ47_31880.
- trans-Tetradec-2-enoyl-CoA <=> (S)-3-Hydroxytetradecanoyl-CoA. (S)-3-Hydroxytetradecanoyl-CoA <=> trans-Tetradec-2-enoyl-CoA + H2O (R04740, EC 4.2.1.17). Catalysed by 3-hydroxyacyl-CoA dehydrogenase / enoyl-CoA hydratase / 3-hydroxybutyryl-CoA epimerase: QAZ47_31880.
- (S)-3-Hydroxytetradecanoyl-CoA <=> 3-Oxotetradecanoyl-CoA. (S)-3-Hydroxytetradecanoyl-CoA + NAD+ <=> 3-Oxotetradecanoyl-CoA + NADH (R04739, EC 1.1.1.35). Catalysed by 3-hydroxyacyl-CoA dehydrogenase / enoyl-CoA hydratase / 3-hydroxybutyryl-CoA epimerase: QAZ47_31880.
- 2-trans-Dodecenoyl-CoA <=> (S)-3-Hydroxydodecanoyl-CoA. (S)-3-Hydroxydodecanoyl-CoA <=> 2-trans-Dodecenoyl-CoA + H2O (R04170, EC 4.2.1.17). Catalysed by 3-hydroxyacyl-CoA dehydrogenase / enoyl-CoA hydratase / 3-hydroxybutyryl-CoA epimerase: QAZ47_31880.
- (S)-3-Hydroxydodecanoyl-CoA <=> 3-Oxododecanoyl-CoA. (S)-3-Hydroxydodecanoyl-CoA + NAD+ <=> 3-Oxododecanoyl-CoA + NADH + H+ (R04741, EC 1.1.1.35). Catalysed by 3-hydroxyacyl-CoA dehydrogenase / enoyl-CoA hydratase / 3-hydroxybutyryl-CoA epimerase: QAZ47_31880.
- trans-Dec-2-enoyl-CoA <=> (S)-Hydroxydecanoyl-CoA. (S)-Hydroxydecanoyl-CoA <=> trans-Dec-2-enoyl-CoA + H2O (R04744, EC 4.2.1.17). Catalysed by 3-hydroxyacyl-CoA dehydrogenase / enoyl-CoA hydratase / 3-hydroxybutyryl-CoA epimerase: QAZ47_31880.
- trans-Oct-2-enoyl-CoA <=> (S)-3-Hydroxyoctanoyl-CoA. (S)-3-Hydroxyoctanoyl-CoA <=> trans-Oct-2-enoyl-CoA + H2O (R04746, EC 4.2.1.17). Catalysed by 3-hydroxyacyl-CoA dehydrogenase / enoyl-CoA hydratase / 3-hydroxybutyryl-CoA epimerase: QAZ47_31880.
- (S)-3-Hydroxyoctanoyl-CoA <=> 3-Oxooctanoyl-CoA. (S)-3-Hydroxyoctanoyl-CoA + NAD+ <=> 3-Oxooctanoyl-CoA + NADH + H+ (R04745, EC 1.1.1.35). Catalysed by 3-hydroxyacyl-CoA dehydrogenase / enoyl-CoA hydratase / 3-hydroxybutyryl-CoA epimerase: QAZ47_31880.
- trans-Hex-2-enoyl-CoA <=> (S)-Hydroxyhexanoyl-CoA. (S)-Hydroxyhexanoyl-CoA <=> trans-Hex-2-enoyl-CoA + H2O (R04749, EC 4.2.1.17). Catalysed by 3-hydroxyacyl-CoA dehydrogenase / enoyl-CoA hydratase / 3-hydroxybutyryl-CoA epimerase: QAZ47_31880.
- (S)-Hydroxyhexanoyl-CoA <=> 3-Oxohexanoyl-CoA. (S)-Hydroxyhexanoyl-CoA + NAD+ <=> 3-Oxohexanoyl-CoA + NADH + H+ (R04748, EC 1.1.1.35). Catalysed by 3-hydroxyacyl-CoA dehydrogenase / enoyl-CoA hydratase / 3-hydroxybutyryl-CoA epimerase: QAZ47_31880.
- Crotonoyl-CoA <=> (S)-3-Hydroxybutanoyl-CoA. (S)-3-Hydroxybutanoyl-CoA <=> Crotonoyl-CoA + H2O (R03026, EC 4.2.1.17). Catalysed by 3-hydroxyacyl-CoA dehydrogenase / enoyl-CoA hydratase / 3-hydroxybutyryl-CoA epimerase: QAZ47_31880.
- (S)-3-Hydroxybutanoyl-CoA <=> Acetoacetyl-CoA. (S)-3-Hydroxybutanoyl-CoA + NAD+ <=> Acetoacetyl-CoA + NADH + H+ (R01975, EC 1.1.1.35). Catalysed by 3-hydroxyacyl-CoA dehydrogenase / enoyl-CoA hydratase / 3-hydroxybutyryl-CoA epimerase: QAZ47_31880.
- Acetyl-CoA => Malonyl-CoA. ATP + Acetyl-CoA + HCO3- <=> ADP + Orthophosphate + Malonyl-CoA (R00742, EC 6.4.1.2). Catalysed by acetyl-CoA carboxylase carboxyl transferase subunit beta: accD (QAZ47_02830).
- Malonyl-CoA => Malonyl-[acyl-carrier protein]. Malonyl-CoA + Acyl-carrier protein <=> CoA + Malonyl-[acyl-carrier protein] (R01626, EC 2.3.1.39). Catalysed by [acyl-carrier-protein] S-malonyltransferase: fabD (QAZ47_26260).
- 3-Oxostearoyl-[acp] => (3R)-3-Hydroxyoctadecanoyl-[acyl-carrier protein]. 3-Oxostearoyl-[acp] + NADPH + H+ <=> (3R)-3-Hydroxyoctadecanoyl-[acyl-carrier protein] + NADP+ (R07763, EC 1.1.1.100). Catalysed by 3-oxoacyl-[acyl-carrier protein] reductase: QAZ47_12685, QAZ47_14270.
- (3R)-3-Hydroxyoctadecanoyl-[acyl-carrier protein] => (2E)-Octadecenoyl-[acp]. (3R)-3-Hydroxyoctadecanoyl-[acyl-carrier protein] <=> (2E)-Octadecenoyl-[acp] + H2O (R07764, EC 2.3.1.-, 4.2.1.-). Catalysed by 3-hydroxyacyl-[acyl-carrier-protein] dehydratase: fabZ.
- (2E)-Octadecenoyl-[acp] => Octadecanoyl-[acyl-carrier protein]. (2E)-Octadecenoyl-[acp] + NADH + H+ <=> Octadecanoyl-[acyl-carrier protein] + NAD+ (R07765, EC 1.3.1.9). Catalysed by enoyl-[acyl-carrier protein] reductase I: fabI.

## Modules complete in this genome
- Fatty acid biosynthesis, elongation (M00083)
